GCA_000011065.1 (dienerlab/2026_strain_course): methylaspartate cycle
Organism: an organism or community that the file does not name
32 reactions and 14 genes.

1. L-Glutamate:NAD+ oxidoreductase (deaminating) (rxn00182_c0), EC 1.4.1.3
   H2O + NAD + L-Glutamate ⇌ H+ + NADH + 2-Oxoglutarate + NH3  (cytosol)
   Genes: AE015928_1_2019 or AE015928_1_2022

2. (S)-malate:NAD+ oxidoreductase (rxn00248_c0), EC 1.1.1.37
   NAD + L-Malate ⇌ H+ + NADH + Oxaloacetate  (cytosol)
   Genes: AE015928_1_4014

3. acetyl-CoA:oxaloacetate C-acetyltransferase (thioester-hydrolysing) (rxn00256_c0), EC 2.3.3.3, 2.3.3.16, 2.3.3.1
   H2O + Acetyl-CoA + Oxaloacetate → H+ + CoA + Citrate  (cytosol)

4. citrate hydroxymutase (rxn00973_c0), EC 4.2.1.3
   Citrate ⇌ Isocitrate  (cytosol)
   Genes: AE015928_1_2129

5. Isocitrate:NADP+ oxidoreductase (decarboxylating) (rxn00198_c0), EC 1.1.1.42
   NADP + Isocitrate → CO2 + NADPH + 2-Oxoglutarate  (cytosol)
   Genes: AE015928_1_2128

6. Isocitrate:NADP+ oxidoreductase (decarboxylating) (rxn01387_c0), EC 1.1.1.42
   NADP + Isocitrate ⇌ H+ + NADPH + Oxalosuccinate  (cytosol)
   Genes: AE015928_1_2128

7. oxalosuccinate carboxy-lyase (2-oxoglutarate-forming) (rxn00199_c0), EC 1.1.1.42
   H+ + Oxalosuccinate → CO2 + 2-Oxoglutarate  (cytosol)
   Genes: AE015928_1_2128

8. Isocitrate:NADP+ oxidoreductase (rxn15278_c0), EC 1.1.1.42
   NADP + D-threo-Isocitric acid ⇌ H+ + NADPH + Oxalosuccinate  (cytosol)
   Genes: AE015928_1_2128

9. Isocitrate:NADP+ oxidoreductase (rxn15279_c0), EC 1.1.1.42
   NADP + D-erythro-Isocitric acid ⇌ H+ + NADPH + Oxalosuccinate  (cytosol)
   Genes: AE015928_1_2128

10. isocitrate hydro-lyase (cis-aconitate-forming) (rxn01388_c0), EC 4.2.1.3
   Isocitrate ⇌ H2O + cis-Aconitate  (cytosol)
   Genes: AE015928_1_2129

11. citrate hydro-lyase (cis-aconitate-forming) (rxn00974_c0), EC 4.2.1.3
   Citrate ⇌ H2O + cis-Aconitate  (cytosol)
   Genes: AE015928_1_2129

12. isocitrate hydro-lyase (cis-aconitate-forming) (rxn15280_c0), EC 4.2.1.3
   D-threo-Isocitric acid ⇌ H2O + cis-Aconitate  (cytosol)
   Genes: AE015928_1_2129

13. isocitrate hydro-lyase (cis-aconitate-forming) (rxn15281_c0), EC 4.2.1.3
   D-erythro-Isocitric acid ⇌ H2O + cis-Aconitate  (cytosol)
   Genes: AE015928_1_2129

14. citrate hydroxymutase (rxn15171_c0), EC 4.2.1.3
   Citrate ⇌ D-threo-Isocitric acid  (cytosol)
   Genes: AE015928_1_2129

15. Isocitrate:NADP+ oxidoreductase (decarboxylating) (rxn15022_c0), EC 1.1.1.42
   NADP + D-threo-Isocitric acid → CO2 + NADPH + 2-Oxoglutarate  (cytosol)
   Genes: AE015928_1_2128

16. citrate hydroxymutase (rxn15172_c0), EC 4.2.1.3
   Citrate ⇌ D-erythro-Isocitric acid  (cytosol)
   Genes: AE015928_1_2129

17. Isocitrate:NADP+ oxidoreductase (decarboxylating) (rxn15023_c0), EC 1.1.1.42
   NADP + D-erythro-Isocitric acid → CO2 + NADPH + 2-Oxoglutarate  (cytosol)
   Genes: AE015928_1_2128

18. (R)-Methylmalonyl-CoA CoA-carbonylmutase (rxn00602_c0), EC 5.4.99.2
   L-methylmalonyl-CoA ⇌ Succinyl-CoA  (cytosol)
   Genes: AE015928_1_2147

19. Succinate:CoA ligase (ADP-forming) (rxn00285_c0), EC 6.2.1.5
   ATP + CoA + Succinate ⇌ ADP + Phosphate + Succinyl-CoA  (cytosol)
   Genes: AE015928_1_808 and AE015928_1_809

20. (S)-malate hydro-lyase (fumarate-forming) (rxn00799_c0), EC 4.2.1.2
   L-Malate ⇌ H2O + Fumarate  (cytosol)
   Genes: AE015928_1_2315 or AE015928_1_2812

21. fumarate reductase (rxn08527_c0), EC 1.3.5.1
   Fumarate + Menaquinol 8 → Succinate + Menaquinone 8  (cytosol)
   Genes: AE015928_1_3262

22. fumarate reductase complex (i.e. FRD, involved in anaerobic respiration, repressed in aerobic respiration) (rxn09272_c0), EC 1.3.5.1
   Succinate + Ubiquinone-8 → Fumarate + Ubiquinol-8  (cytosol)
   Genes: AE015928_1_3262

23. fumarate reductase (rxn08528_c0), EC 1.3.5.1
   Fumarate + 2-Demethylmenaquinol 8 → Succinate + 2-Demethylmenaquinone 8  (cytosol)
   Genes: AE015928_1_3262

24. Succinic dehydrogenase (rxn09417_c0), EC 1.3.5.1
   Succinate + Ubiquinone-6 → Fumarate + Ubiquinol-6  (cytosol)
   Genes: AE015928_1_3262

25. fumarate reductase (rxn10619_c0), EC 1.3.5.1
   Fumarate + Menaquinol6 → Succinate + Menaquinone6  (cytosol)
   Genes: AE015928_1_3262

26. succinate dehydrogenase (menaquinol 7:0 proton) (rxn13706_c0), EC 1.3.5.1
   Fumarate [cytosol] + mql7 [extracellular space] ⇌ Succinate [cytosol] + Menaquinone 7 [extracellular space]
   Genes: AE015928_1_3262

27. succinate dehydrogenase (methylmenaquinol 7: 0proton) (rxn13707_c0), EC 1.3.5.1
   Fumarate [cytosol] + methymenaquinol 7 [extracellular space] → Succinate [cytosol] + methylmenaquinone 7 [extracellular space]
   Genes: AE015928_1_3262

28. Propanoyl-CoA:carbon-dioxide ligase (ADP-forming) (rxn01355_c0), EC 6.4.1.3
   ATP + H2CO3 + Propionyl-CoA → H+ + ADP + Phosphate + D-methylmalonyl-CoA  (cytosol)
   Genes: AE015928_1_1487 or AE015928_1_1729 or AE015928_1_1966

29. Methylmalonyl-CoA epimerase (rxn01996_c0), EC 5.1.99.1
   L-methylmalonyl-CoA ⇌ D-methylmalonyl-CoA  (cytosol)

30. Itaconate:CoA ligase (ADP-forming) (rxn01731_c0), EC 6.2.1.5
   H+ + ATP + CoA + Itaconate ⇌ ADP + Phosphate + Itaconyl-CoA  (cytosol)
   Genes: AE015928_1_808 and AE015928_1_809

31. 3-(3,5-Diiodo-4-hydroxyphenyl)lactate:NAD+ oxidoreductase (rxn02459_c0), EC 1.1.1.37
   NAD + 3-(3,5-Diiodo-4-hydroxyphenyl)lactate ⇌ H+ + NADH + 3,5-Diiodo-4-hydroxyphenylpyruvate  (cytosol)
   Genes: AE015928_1_4014

32. butanoyl-CoA:carbon-dioxide ligase (ADP-forming) (rxn14157_c0), EC 6.4.1.3
   4 H+ + ATP + H2CO3 + Butyryl-CoA → ADP + Phosphate + Ethylmalonyl-CoA  (cytosol)
   Genes: AE015928_1_1487 or AE015928_1_1729 or AE015928_1_1966

Genes: AE015928_1_2019, AE015928_1_2022, AE015928_1_2128, AE015928_1_4014, AE015928_1_808, AE015928_1_809, AE015928_1_2147, AE015928_1_2315, AE015928_1_2812, AE015928_1_2129, AE015928_1_1487, AE015928_1_1729, AE015928_1_1966, AE015928_1_3262